Phenylalanine metabolism in Photobacterium gaetbulicola Gung47
Subsystem of KBase model GCF_000940995.1, a genome-scale metabolic model of Photobacterium gaetbulicola Gung47. It holds 6 reactions and 12 genes.
The model file names no subsystems; reactions are grouped by the subsystem or pathway that their identifiers have in BiGG, VMH, KEGG or MetaCyc, so a group may be only a fragment of its pathway.

reaction | equation | compartment | EC | gene rule | PMID
acetaldehyde:NAD+ oxidoreductase (CoA-acetylating) | NAD + CoA + Acetaldehyde ⇌ NADH + Acetyl-CoA + H+ | cytosol | 1.2.1.10 | H744_RS20320 and H744_RS15310 | -
L-Phenylalanine,tetrahydrobiopterin:oxygen oxidoreductase (4-hydroxylating) | O2 + L-Phenylalanine + Tetrahydrobiopterin → H2O + L-Tyrosine + Dihydrobiopterin | cytosol | 1.14.16.1 | H744_RS02750 | -
(S)-3-hydroxyacyl-CoA:NAD+ oxidoreductase | NAD + 4 H+ + (3S)-3-Hydroxyadipyl-CoA ⇌ NADH + 3-Oxoadipyl-CoA | cytosol | 1.1.1.157, 1.1.1.35 | H744_RS04315 and H744_RS06710 and H744_RS10395 and H744_RS14605 and H744_RS04320 | -
2-oxopent-4-enoate hydratase | H2O + Oxopent-4-enoate → 4-Hydroxy-2-oxovalerate | cytosol | 4.2.1.80 | H744_RS08470 and H744_RS02445 | -
L-Phenylalanine:2-oxoglutarate aminotransferase | 2-Oxoglutarate + L-Phenylalanine ⇌ L-Glutamate + Phenylpyruvate | cytosol | 2.6.1.1, 2.6.1.5, 2.6.1.57 | H744_RS15250 | -
Phenylpyruvate:oxygen oxidoreductase (hydroxylating,decarboxylating) | O2 + Phenylpyruvate → CO2 + 2-Hydroxyphenylacetate | cytosol | 1.13.11.27 | H744_RS01710 | -